Oscillatoria-nigro-viridis (paromita98/RECONSTRUCTION-OF-GENOME-SCALE-METABOLIC-MODEL): L-arginine degradation I (arginase pathway)
Organism: an organism or community that the file does not name
9 reactions and 1 gene.

reaction | equation | compartment | EC | gene rule | PMID
rxn00394_c0: L-Arginine amidinohydrolase | H2O + L-Arginine => Urea + Ornithine | cytosol | 3.5.3.1 | - | -
rxn00467_c0: L-Ornithine:2-oxo-acid aminotransferase | 2-Oxoglutarate + Ornithine <=> L-Glutamate + L-Glutamate5-semialdehyde | cytosol | 2.6.1.13 | - | -
rxn00183_c0: L-Glutamate 5-semialdehyde:NAD+ oxidoreductase | H2O + NAD + L-Glutamate5-semialdehyde => 2 H+ + NADH + L-Glutamate | cytosol | 1.2.1.88, 1.5.1.12 | NC_019729_1_976207_977715 | -
rxn00468_c0: L-ornithine:2-oxoglutarate aminotransferase | 2-Oxoglutarate + Ornithine => H2O + H+ + L-Glutamate + 3,4-Dihydro-2H-Pyrrole-2-carboxylate | cytosol | 2.6.1.13 | - | -
rxn00503_c0: (S)-1-pyrroline-5-carboxylate:NAD+ oxidoreductase | 2 H2O + NAD + 1-Pyrroline-5-carboxylate => H+ + NADH + L-Glutamate | cytosol | 1.2.1.88, 1.5.1.12 | NC_019729_1_976207_977715 | -
rxn00504_c0: (S)-1-pyrroline-5-carboxylate:NADP+ oxidoreductase | 2 H2O + NADP + 1-Pyrroline-5-carboxylate => H+ + L-Glutamate + NADPH | cytosol | 1.2.1.88, 1.5.1.12 | NC_019729_1_976207_977715 | -
rxn03071_c0: L-1-Pyrroline-3-hydroxy-5-carboxylate:NAD+ oxidoreductase | 2 H2O + NAD + 3-Hydroxy-L-1-pyrroline-5-carboxylate <=> H+ + NADH + 4-Hydroxy-L-glutamate | cytosol | 1.2.1.88, 1.5.1.12 | NC_019729_1_976207_977715 | -
rxn03072_c0: L-1-Pyrroline-3-hydroxy-5-carboxylate:NADP+ oxidoreductase | 2 H2O + NADP + 3-Hydroxy-L-1-pyrroline-5-carboxylate <=> H+ + NADPH + 4-Hydroxy-L-glutamate | cytosol | 1.2.1.88, 1.5.1.12 | NC_019729_1_976207_977715 | -
rxn03424_c0: L-erythro-4-Hydroxyglutamate:NAD+ oxidoreductase | 2 H+ + NADH + 4-Hydroxy-L-glutamate <=> H2O + NAD + L-4-Hydroxyglutamatesemialdehyde | cytosol | 1.2.1.88, 1.5.1.12 | NC_019729_1_976207_977715 | -